ST32124_grampos_2022gapclosed (jeremymchacon/comets_protocols): Lysine metabolism
Organism: an organism or community that the file does not name
6 reactions and 8 genes.
The model file names no subsystems; reactions are grouped by the subsystem or pathway that their identifiers have in BiGG, VMH, KEGG or MetaCyc, so a group may be only a fragment of its pathway.

1. Lysine oxygenase (LYSMO), EC 1.13.12.2
   L-Lysine + O2 => CO2 + H+ + H2O + 5-Aminopentanamide  (cytosol)
   Genes: ST2760741615

2. APENTAMAH, EC 3.5.1.30
   H2O + 5-Aminopentanamide => 5-Aminopentanoate + Ammonia  (cytosol)
   Genes: ST2760741614

3. 5-aminopentanoate:2-oxoglutarate aminotransferase (APTNAT), EC 2.6.1.48
   2-Oxoglutarate + 5-Aminopentanoate <=> L-Glutamate + 5-Oxopentanoate  (cytosol)
   Genes: ST2760738660

4. Glutarate-semialdehyde:NAD+ oxidoreductase (OXPTNDH), EC 1.2.1.20
   H2O + NAD+ + 5-Oxopentanoate => 2 H+ + NADH + Glutarate  (cytosol)
   Genes: G_ST2760736744 or ST2760737073 or ST2760738340 or ST2760739350

5. Glutaryl-CoA synthetase (GLCOAS), EC 6.2.1.6
   ATP + CoA + Glutarate => ADP + Phosphate + Glutaryl-CoA  (cytosol)

6. Glutaryl-CoA dehydrogenase (citosol) (GLUTCOADHc), EC 1.3.99.7
   FAD + H+ + Glutaryl-CoA => Crotonoyl-CoA + CO2 + FADH2  (cytosol)
   Genes: ST2760741266